One subsystem of Path2Models BMID000000140414, a genome-scale metabolic model of Clostridium cellulolyticum (strain ATCC 35319 / DSM 5812 / JCM 6584 / H10): 11 reactions and 8 genes.
The model assigns no subsystems; reactions are grouped by the KEGG pathway of their KEGG reaction, so a group may be only a fragment of its pathway. Arrows are two-way because the pipeline did not curate directions.

- H(+) + AMP + Holo-[carboxylase] <=> biotinyl-5'-AMP + Apo-[carboxylase] in the intracellular. Biotinyl-5'-AMP:apo-[carboxylase] ligase (AMP-forming) (EC 6.3.4.10, 6.3.4.11, 6.3.4.15, 6.3.4.9), encoded by Ccel_0134.
- H(+) + ATP + biotin <=> diphosphate(3-) + biotinyl-5'-AMP in the intracellular. biotin:CoA ligase (AMP-forming) (EC 6.2.1.11, 6.3.4.10, 6.3.4.11, 6.3.4.15, 6.3.4.9), encoded by Ccel_0134.
- 2 H(+) + dethiobiotin(1-) + 2 S-adenosyl-L-methionine + 2 e(-) + a sulfur acceptor <=> biotin + 2 5'-deoxyadenosine + 2 L-methionine zwitterion in the intracellular. dethiobiotin:sulfur sulfurtransferase (EC 2.8.1.6), encoded by Ccel_3189.
- 8-amino-7-oxononanoic acid zwitterion + S-adenosyl-L-methionine <=> 7,8-diaminononanoate cation + S-adenosyl-4-methylthio-2-oxobutanoate in the intracellular. S-Adenosyl-L-methionine:8-amino-7-oxononanoate aminotransferase (EC 2.6.1.62), encoded by Ccel_3259 or MetaCyc_GJET_3325_MONOMER.
- 3 H(+) + dethiobiotin(1-) + ADP + phosphate <=> 7,8-diaminononanoate cation + CO(2) + ATP in the intracellular. 7,8-Diaminononanoate:carbon-dioxide cyclo-ligase (EC 6.3.3.3), no gene assigned.
- CO(2) + holo-[acyl-carrier protein] + 3-Ketopimeloyl-[acp] methyl ester <=> carboxyacetyl-[acyl-carrier protein] + Glutaryl-[acp] methyl ester in the intracellular. glutaryl-[acp]-methyl-ester:malonyl-[acyl-carrier protein] C-acyltransferase (decarboxylating) (EC 2.3.1.179, 2.3.1.41), encoded by Ccel_0686.
- CO(2) + holo-[acyl-carrier protein] + 3-Ketoglutaryl-[acp] methyl ester <=> carboxyacetyl-[acyl-carrier protein] + Malonyl-[acp] methyl ester in the intracellular. malonyl-[acyl-carrier protein]-methyl-ester:malonyl-[acyl-carrier protein] C-acyltransferase (EC 2.3.1.179, 2.3.1.41), encoded by Ccel_0686.
- H(+) + NADPH + 3-Ketoglutaryl-[acp] methyl ester <=> NADP(+) + 3-Hydroxyglutaryl-[acp] methyl ester in the intracellular. 3-hydroxyglutaryl-[acp]-methyl-ester:NADP+ oxidoreductase (EC 1.1.1.100), encoded by Ccel_0684 or Ccel_2089.
- H2O + Enoylglutaryl-[acp] methyl ester <=> 3-Hydroxyglutaryl-[acp] methyl ester in the intracellular. 3-hydroxyglutaryl-[acp]-methyl-ester hydro-lyase (EC 4.2.1.59), encoded by Ccel_3097.
- H(+) + NADPH + 3-Ketopimeloyl-[acp] methyl ester <=> NADP(+) + 3-Hydroxypimeloyl-[acp] methyl ester in the intracellular. 3-hydroxypimeloyl-[acp]-methyl-ester:NADP+ oxidoreductase (EC 1.1.1.100), encoded by Ccel_0684 or Ccel_2089.
- H2O + Enoylpimeloyl-[acp] methyl ester <=> 3-Hydroxypimeloyl-[acp] methyl ester in the intracellular. 3-hydroxypimeloyl-[acp]-methyl-ester hydro-lyase (EC 4.2.1.59), encoded by Ccel_3097.

Genes: Ccel_0134, Ccel_3189, Ccel_3259, MetaCyc_GJET_3325_MONOMER, Ccel_0684, Ccel_2089, Ccel_3097, Ccel_0686

Subsystem: Biotin metabolism